Metabolic pathways - Aminobacter sp. Y103A (part 5 of 9)
KEGG pathway amis01100
Organism: Aminobacter sp. Y103A (Prokaryotes > Bacteria > Alphaproteobacteria > Aminobacter)
Derived from the reference map by orthology, which does not show that the pathway is active here.

[NAD biosynthesis, tryptophan => quinolinate => NAD (module M00912, partly present)]
1) L-Tryptophan <=> L-Formylkynurenine. L-Tryptophan + Oxygen <=> L-Formylkynurenine (R00678, EC 1.13.11.11). Catalysed by tryptophan 2,3-dioxygenase: Amn_pa02460.
2) L-Formylkynurenine <=> L-Kynurenine. L-Formylkynurenine + H2O <=> Formate + L-Kynurenine (R01959, EC 3.5.1.9). Catalysed by arylformamidase: Amn_24850, Amn_pa02480.
3) L-Kynurenine <=> 3-Hydroxy-L-kynurenine. Reaction R01960. No gene is listed for this step.
4) 3-Hydroxy-L-kynurenine <=> 3-Hydroxyanthranilate. 3-Hydroxy-L-kynurenine + H2O <=> 3-Hydroxyanthranilate + L-Alanine (R02668, EC 3.7.1.3). Catalysed by kynureninase: Amn_53650, Amn_pa02400.
5) 3-Hydroxyanthranilate <=> 2-Amino-3-carboxymuconate semialdehyde. 3-Hydroxyanthranilate + Oxygen <=> 2-Amino-3-carboxymuconate semialdehyde (R02665, EC 1.13.11.6). Catalysed by 3-hydroxyanthranilate 3,4-dioxygenase: Amn_24890.
6) 2-Amino-3-carboxymuconate semialdehyde <=> Quinolinate. Quinolinate + H2O <=> 2-Amino-3-carboxymuconate semialdehyde (R04293). Non-enzymatic.
7) Quinolinate <=> Nicotinate D-ribonucleotide. Reaction R03348 (Amn_10290, Amn_24770), as in step 3 of module M00115.
8) Nicotinate D-ribonucleotide <=> Deamino-NAD+. Reaction R03005 (Amn_50410), as in step 4 of module M00115.
9) Deamino-NAD+ <=> NAD+. Reaction R00189 (Amn_25630, Amn_37320), as in step 5 of module M00115.

[De novo pyrimidine biosynthesis, glutamine (+ PRPP) => UMP (module M00051, partly present)]
1) L-Glutamine <=> Carbamoyl phosphate. 2 ATP + L-Glutamine + HCO3- + H2O <=> 2 ADP + Orthophosphate + L-Glutamate + Carbamoyl phosphate (R00575, EC 6.3.5.5). Catalysed by carbamoyl-phosphate synthase large subunit: Amn_38890; carbamoyl-phosphate synthase small subunit: Amn_38690.
2) Carbamoyl phosphate <=> N-Carbamoyl-L-aspartate. Carbamoyl phosphate + L-Aspartate <=> Orthophosphate + N-Carbamoyl-L-aspartate (R01397, EC 2.1.3.2). Catalysed by aspartate carbamoyltransferase catalytic subunit: Amn_26010.
3) N-Carbamoyl-L-aspartate <=> (S)-Dihydroorotate. (S)-Dihydroorotate + H2O <=> N-Carbamoyl-L-aspartate (R01993, EC 3.5.2.3). Catalysed by dihydroorotase: Amn_18750, Amn_26000, Amn_pa00670.
4) (S)-Dihydroorotate <=> Orotate. (S)-Dihydroorotate + Quinone <=> Orotate + Hydroquinone (R01868, EC 1.3.5.2). Catalysed by dihydroorotate dehydrogenase: Amn_09370.
5) Orotate + 5-Phospho-alpha-D-ribose 1-diphosphate <=> Orotidine 5'-phosphate. Orotidine 5'-phosphate + Diphosphate <=> Orotate + 5-Phospho-alpha-D-ribose 1-diphosphate (R01870, EC 2.4.2.10). Catalysed by orotate phosphoribosyltransferase: Amn_11070, Amn_18180.
6) Orotidine 5'-phosphate <=> UMP. Orotidine 5'-phosphate <=> UMP + CO2 (R00965, EC 4.1.1.23). Catalysed by orotidine-5'-phosphate decarboxylase: Amn_00720.

[Pimeloyl-ACP biosynthesis, BioC-BioH pathway, malonyl-ACP => pimeloyl-ACP (module M00572, partly present)]
1) Malonyl-[acyl-carrier protein] <=> Malonyl-[acp] methyl ester. Reaction R09543. No gene is listed for this step.
2) Malonyl-[acp] methyl ester <=> 3-Ketoglutaryl-[acp] methyl ester. Malonyl-[acp] methyl ester + Malonyl-[acyl-carrier protein] <=> 3-Ketoglutaryl-[acp] methyl ester + CO2 + Acyl-carrier protein (R10115, EC 2.3.1.179, 2.3.1.41). Catalysed by 3-oxoacyl-[acyl-carrier-protein] synthase I: Amn_07160, Amn_28340; 3-oxoacyl-[acyl-carrier-protein] synthase II: Amn_19400, Amn_33620, Amn_33630.
3) 3-Ketoglutaryl-[acp] methyl ester <=> 3-Hydroxyglutaryl-[acp] methyl ester. 3-Ketoglutaryl-[acp] methyl ester + NADPH + H+ <=> 3-Hydroxyglutaryl-[acp] methyl ester + NADP+ (R10116, EC 1.1.1.100). Catalysed by 3-oxoacyl-[acyl-carrier protein] reductase: Amn_14030, Amn_19380, Amn_25720, Amn_26950, Amn_28130, Amn_38030, Amn_pb01210.
4) 3-Hydroxyglutaryl-[acp] methyl ester <=> Enoylglutaryl-[acp] methyl ester. Reaction R10117. No gene is listed for this step.
5) Enoylglutaryl-[acp] methyl ester <=> Glutaryl-[acp] methyl ester. Enoylglutaryl-[acp] methyl ester + NADPH + H+ <=> Glutaryl-[acp] methyl ester + NADP+ (R10118, EC 1.3.1.10). Catalysed by enoyl-[acyl-carrier protein] reductase I: Amn_07150, Amn_15940.
6) Glutaryl-[acp] methyl ester <=> 3-Ketopimeloyl-[acp] methyl ester. Glutaryl-[acp] methyl ester + Malonyl-[acyl-carrier protein] <=> 3-Ketopimeloyl-[acp] methyl ester + CO2 + Acyl-carrier protein (R10119, EC 2.3.1.179, 2.3.1.41). Catalysed by 3-oxoacyl-[acyl-carrier-protein] synthase I: Amn_07160, Amn_28340; 3-oxoacyl-[acyl-carrier-protein] synthase II: Amn_19400, Amn_33620, Amn_33630.
7) 3-Ketopimeloyl-[acp] methyl ester <=> 3-Hydroxypimeloyl-[acp] methyl ester. 3-Ketopimeloyl-[acp] methyl ester + NADPH + H+ <=> 3-Hydroxypimeloyl-[acp] methyl ester + NADP+ (R10120, EC 1.1.1.100). Catalysed by 3-oxoacyl-[acyl-carrier protein] reductase: Amn_14030, Amn_19380, Amn_25720, Amn_26950, Amn_28130, Amn_38030, Amn_pb01210.
8) 3-Hydroxypimeloyl-[acp] methyl ester <=> Enoylpimeloyl-[acp] methyl ester. Reaction R10121. No gene is listed for this step.
9) Enoylpimeloyl-[acp] methyl ester <=> Pimeloyl-[acyl-carrier protein] methyl ester. Enoylpimeloyl-[acp] methyl ester + NADPH + H+ <=> Pimeloyl-[acyl-carrier protein] methyl ester + NADP+ (R10122, EC 1.3.1.10). Catalysed by enoyl-[acyl-carrier protein] reductase I: Amn_07150, Amn_15940.
10) Pimeloyl-[acyl-carrier protein] methyl ester <=> Pimeloyl-[acyl-carrier protein]. Reaction R09725. No gene is listed for this step.

[Lysine degradation, bacteria, L-lysine => D-lysine => succinate (module M00960, partly present)]
1) L-Lysine <=> D-Lysine (R00460, EC 5.1.1.10). Catalysed by amino-acid racemase: Amn_27020, Amn_39850.
2) D-Lysine <=> 6-Amino-2-oxohexanoate (R13034). Catalysed by D-lysine oxidase: Amn_37500.
3) 6-Amino-2-oxohexanoate <=> Delta1-Piperideine-2-carboxylate. 6-Amino-2-oxohexanoate <=> Delta1-Piperideine-2-carboxylate + H2O (R04175). Non-enzymatic.
4) Delta1-Piperideine-2-carboxylate <=> L-Pipecolate. Reaction R02203. No gene is listed for this step.
5) L-Pipecolate <=> (S)-2,3,4,5-Tetrahydropyridine-2-carboxylate. (S)-2,3,4,5-Tetrahydropyridine-2-carboxylate <=> L-Pipecolate (R08414). Catalysed by L-pipecolate oxidase: Amn_37630.
6) (S)-2,3,4,5-Tetrahydropyridine-2-carboxylate <=> L-2-Aminoadipate 6-semialdehyde. Reaction R02317. No gene is listed for this step.
7) L-2-Aminoadipate 6-semialdehyde <=> L-2-Aminoadipate (R13037). Catalysed by L-aminoadipate-semialdehyde dehydrogenase: Amn_37620, Amn_52920.
8) L-2-Aminoadipate <=> 2-Oxoadipate. L-2-Aminoadipate + 2-Oxoglutarate <=> 2-Oxoadipate + L-Glutamate (R01939, EC 2.6.1.39). Catalysed by 2-aminoadipate transaminase: Amn_15470.
9) 2-Oxoadipate <=> (R)-2-Hydroxyglutarate. 2-Oxoadipate + Oxygen <=> (R)-2-Hydroxyglutarate + CO2 (R13011, EC 1.13.11.93). Catalysed by 2-oxoadipate dioxygenase/decarboxylase: Amn_37600.
10) (R)-2-Hydroxyglutarate <=> 2-Oxoglutarate. Reaction R13036. No gene is listed for this step.
11) 2-Oxoglutarate <=> Succinate. Reaction R12216. No gene is listed for this step.

[Petrobactin biosynthesis, spermidine => petrobactin (module M01060, partly present)]
1) 3-Dehydroshikimate <=> 3,4-Dihydroxybenzoate. 3-Dehydroshikimate <=> 3,4-Dihydroxybenzoate + H2O (R01627, EC 4.2.1.118). Catalysed by 3-dehydroshikimate dehydratase: Amn_05640.
2) 3,4-Dihydroxybenzoate <=> (3,4-Dihydroxybenzoyl)adenylate. ATP + 3,4-Dihydroxybenzoate <=> Diphosphate + (3,4-Dihydroxybenzoyl)adenylate (R12576, EC 6.2.1.62). Catalysed by 3,4-dihydroxybenzoate---[aryl-carrier protein] ligase: Amn_05660.
3) (3,4-Dihydroxybenzoyl)adenylate <=> 3,4-Dihydroxybenzoyl-[aryl-carrier protein]. (3,4-Dihydroxybenzoyl)adenylate + Aryl-carrier protein <=> AMP + 3,4-Dihydroxybenzoyl-[aryl-carrier protein] (R12577, EC 6.2.1.62). Catalysed by 3,4-dihydroxybenzoate---[aryl-carrier protein] ligase: Amn_05660.
4) New starting compound: Spermidine + Citrate <=> N-Citryl-spermidine. Spermidine + Citrate + ATP <=> N-Citryl-spermidine + AMP + Diphosphate (R12596, EC 6.3.2.-). Catalysed by spermidine-citrate ligase: Amn_05680.
5) N-Citryl-spermidine <=> N8,N'8-Citryl-bis(spermidine). N-Citryl-spermidine + Spermidine + ATP <=> N8,N'8-Citryl-bis(spermidine) + AMP + Diphosphate (R12598, EC 6.3.2.-). Catalysed by 3,4-dihydroxybenzoyl-citryl-spermidine/N-citryl-spermidine--spermidine ligase: Amn_05670.
6) N8,N'8-Citryl-bis(spermidine) <=> N1-(3,4-Dihydroxybenzoyl)-N8,N'8-citryl-bis(spermidine). N8,N'8-Citryl-bis(spermidine) + 3,4-Dihydroxybenzoyl-[aryl-carrier protein] <=> N1-(3,4-Dihydroxybenzoyl)-N8,N'8-citryl-bis(spermidine) + Aryl-carrier protein (R12600). Catalysed by petrobactin synthase: Amn_05650.
7) From the product of step 4: N-Citryl-spermidine + 3,4-Dihydroxybenzoyl-[aryl-carrier protein] <=> N1-(3,4-Dihydroxybenzoyl)-N8-citryl spermidine. N-Citryl-spermidine + 3,4-Dihydroxybenzoyl-[aryl-carrier protein] <=> N1-(3,4-Dihydroxybenzoyl)-N8-citryl spermidine + Aryl-carrier protein (R12597). Catalysed by petrobactin synthase: Amn_05650.
8) N1-(3,4-Dihydroxybenzoyl)-N8-citryl spermidine <=> N1-(3,4-Dihydroxybenzoyl)-N8,N'8-citryl-bis(spermidine). N1-(3,4-Dihydroxybenzoyl)-N8-citryl spermidine + Spermidine + ATP <=> N1-(3,4-Dihydroxybenzoyl)-N8,N'8-citryl-bis(spermidine) + AMP + Diphosphate (R12599, EC 6.3.2.-). Catalysed by 3,4-dihydroxybenzoyl-citryl-spermidine/N-citryl-spermidine--spermidine ligase: Amn_05670.
9) N1-(3,4-Dihydroxybenzoyl)-N8,N'8-citryl-bis(spermidine) <=> Petrobactin. N1-(3,4-Dihydroxybenzoyl)-N8,N'8-citryl-bis(spermidine) + 3,4-Dihydroxybenzoyl-[aryl-carrier protein] <=> Petrobactin + Aryl-carrier protein (R12601). Catalysed by petrobactin synthase: Amn_05650.

[Tyrosine degradation, tyrosine => homogentisate (module M00044, partly present)]
1) L-Tyrosine <=> 3-(4-Hydroxyphenyl)pyruvate. L-Tyrosine + 2-Oxoglutarate <=> 3-(4-Hydroxyphenyl)pyruvate + L-Glutamate (R00734, EC 2.6.1.1, 2.6.1.9). Catalysed by aspartate aminotransferase: Amn_01590, Amn_10690, Amn_39000, Amn_42800; aspartate aminotransferase: Amn_pa01570; histidinol-phosphate aminotransferase: Amn_09900, Amn_18040, Amn_46250, Amn_pa02810.
2) 3-(4-Hydroxyphenyl)pyruvate <=> Homogentisate. 3-(4-Hydroxyphenyl)pyruvate + Oxygen <=> Homogentisate + CO2 (R02521, EC 1.13.11.27). Catalysed by 4-hydroxyphenylpyruvate dioxygenase: Amn_pa03180.
3) Homogentisate <=> 4-Maleylacetoacetate. Homogentisate + Oxygen <=> 4-Maleylacetoacetate (R02519, EC 1.13.11.5). Catalysed by homogentisate 1,2-dioxygenase: Amn_pa03210.
4) 4-Maleylacetoacetate <=> 4-Fumarylacetoacetate (R03181, EC 5.2.1.2). Catalysed by maleylacetoacetate isomerase: Amn_04000, Amn_pa03230.
5) 4-Fumarylacetoacetate <=> Acetoacetate + Fumarate. Acetoacetate + Fumarate <=> 4-Fumarylacetoacetate + H2O (R01364, EC 3.7.1.2). Catalysed by fumarylacetoacetate (FAA) hydrolase: Amn_22610, Amn_pa03220.

[Pyridoxal phosphate biosynthesis, erythrose-4P => pyridoxal-P (module M00124, partly present)]
1) D-Erythrose 4-phosphate <=> 4-Phospho-D-erythronate. Reaction R01825. No gene is listed for this step.
2) 4-Phospho-D-erythronate <=> 2-Oxo-3-hydroxy-4-phosphobutanoate. Reaction R04210. No gene is listed for this step.
3) 2-Oxo-3-hydroxy-4-phosphobutanoate <=> O-Phospho-4-hydroxy-L-threonine. O-Phospho-4-hydroxy-L-threonine + 2-Oxoglutarate <=> 2-Oxo-3-hydroxy-4-phosphobutanoate + L-Glutamate (R05085, EC 2.6.1.52). Catalysed by phosphoserine aminotransferase: Amn_49640.
4) O-Phospho-4-hydroxy-L-threonine <=> 2-Amino-3-oxo-4-phosphonooxybutyrate. O-Phospho-4-hydroxy-L-threonine + NAD+ <=> 2-Amino-3-oxo-4-phosphonooxybutyrate + NADH + H+ (R05681, EC 1.1.1.262). Catalysed by 4-hydroxythreonine-4-phosphate dehydrogenase: Amn_19450.
5) 2-Amino-3-oxo-4-phosphonooxybutyrate <=> 3-Amino-2-oxopropyl phosphate. 2-Amino-3-oxo-4-phosphonooxybutyrate <=> 3-Amino-2-oxopropyl phosphate + CO2 (R07406, EC 1.1.1.262). Catalysed by 4-hydroxythreonine-4-phosphate dehydrogenase: Amn_19450.
6) 3-Amino-2-oxopropyl phosphate <=> Pyridoxine phosphate. 3-Amino-2-oxopropyl phosphate + 1-Deoxy-D-xylulose 5-phosphate <=> Pyridoxine phosphate + Orthophosphate + 2 H2O (R05838, EC 2.6.99.2). Catalysed by pyridoxine 5-phosphate synthase: Amn_35500.
7) Pyridoxine phosphate <=> Pyridoxal phosphate. Pyridoxine phosphate + Oxygen <=> Hydrogen peroxide + Pyridoxal phosphate (R00278, EC 1.4.3.5). Catalysed by pyridoxamine 5'-phosphate oxidase: Amn_15910.

[Thiamine biosynthesis, prokaryotes, AIR (+ DXP/glycine) => TMP/TPP (module M00895, partly present)]
1) Sulfur-carrier protein <=> Adenylyl-[sulfur-carrier protein]. Reaction R07459. No gene is listed for this step.
2) Adenylyl-[sulfur-carrier protein] <=> Thiocarboxy-[sulfur-carrier protein]. Reaction R07461. No gene is listed for this step.
3) New starting compound: Glycine <=> Iminoglycine. Glycine + Oxygen <=> Iminoglycine + Hydrogen peroxide (R07463, EC 1.4.3.19). Catalysed by glycine oxidase: Amn_09960, Amn_46730.
4) 1-Deoxy-D-xylulose 5-phosphate + Iminoglycine + Thiocarboxy-[sulfur-carrier protein] <=> 2-[(2R,5Z)-2-Carboxy-4-methylthiazol-5(2H)-ylidene]ethyl phosphate. 1-Deoxy-D-xylulose 5-phosphate + Iminoglycine + Thiocarboxy-[sulfur-carrier protein] <=> 2-[(2R,5Z)-2-Carboxy-4-methylthiazol-5(2H)-ylidene]ethyl phosphate + Sulfur-carrier protein + 2 H2O (R10247, EC 2.8.1.10). Catalysed by thiazole synthase: Amn_09940, Amn_46750.
5) 2-[(2R,5Z)-2-Carboxy-4-methylthiazol-5(2H)-ylidene]ethyl phosphate <=> 2-(2-Carboxy-4-methylthiazol-5-yl)ethyl phosphate. Reaction R09977. No gene is listed for this step.
6) New starting compound: Aminoimidazole ribotide <=> 4-Amino-2-methyl-5-(phosphooxymethyl)pyrimidine. Aminoimidazole ribotide + S-Adenosyl-L-methionine <=> 4-Amino-2-methyl-5-(phosphooxymethyl)pyrimidine + 5'-Deoxyadenosine + L-Methionine + Formate + CO (R03472, EC 4.1.99.17). Catalysed by phosphomethylpyrimidine synthase: Amn_09970, Amn_46720.
7) 4-Amino-2-methyl-5-(phosphooxymethyl)pyrimidine <=> 4-Amino-5-hydroxymethyl-2-methylpyrimidine diphosphate. ATP + 4-Amino-2-methyl-5-(phosphooxymethyl)pyrimidine <=> ADP + 4-Amino-5-hydroxymethyl-2-methylpyrimidine diphosphate (R04509, EC 2.7.4.7). Catalysed by hydroxymethylpyrimidine/phosphomethylpyrimidine kinase: Amn_09920, Amn_46770.
8) 4-Amino-5-hydroxymethyl-2-methylpyrimidine diphosphate + 2-(2-Carboxy-4-methylthiazol-5-yl)ethyl phosphate <=> Thiamin monophosphate. 4-Amino-5-hydroxymethyl-2-methylpyrimidine diphosphate + 2-(2-Carboxy-4-methylthiazol-5-yl)ethyl phosphate <=> Thiamin monophosphate + Diphosphate + CO2 (R10712, EC 2.5.1.3). Catalysed by thiamine-phosphate pyrophosphorylase: Amn_09930, Amn_46760, Amn_49290.
9) Thiamin monophosphate <=> Thiamin diphosphate. Reaction R00617. No gene is listed for this step.

[Methylcitrate cycle (module M00982, partly present)]
1) Oxaloacetate + Propanoyl-CoA <=> 2-Methylcitrate. Reaction R00931. No gene is listed for this step.
2) 2-Methylcitrate <=> 2-Methyl-trans-aconitate. Reaction R11263. No gene is listed for this step.
3) 2-Methyl-trans-aconitate <=> (Z)-But-2-ene-1,2,3-tricarboxylate. Reaction R11264. No gene is listed for this step.
4) (Z)-But-2-ene-1,2,3-tricarboxylate <=> (2S,3R)-3-Hydroxybutane-1,2,3-tricarboxylate. (2S,3R)-3-Hydroxybutane-1,2,3-tricarboxylate <=> (Z)-But-2-ene-1,2,3-tricarboxylate + H2O (R04425, EC 4.2.1.99). Catalysed by aconitate hydratase A / 2-methylisocitrate dehydratase: Amn_52620.
5) (2S,3R)-3-Hydroxybutane-1,2,3-tricarboxylate <=> Succinate. (2S,3R)-3-Hydroxybutane-1,2,3-tricarboxylate <=> Pyruvate + Succinate (R00409, EC 4.1.3.30). Catalysed by isocitrate/methylisocitrate lyase: Amn_14160.
6) Succinate <=> Fumarate. Reaction R02164 (Amn_52250, Amn_52220, Amn_52270, Amn_52260), as in step 8 of module M00009.
7) Fumarate <=> (S)-Malate. Reaction R01082 (Amn_11530, Amn_22070), as in step 9 of module M00009.
8) (S)-Malate <=> Oxaloacetate. Reaction R00342 (Amn_52600), as in step 10 of module M00009.

[GABA (gamma-Aminobutyrate) shunt (module M00027, partly present)]
1) L-Glutamate <=> 4-Aminobutanoate. Reaction R00261. No gene is listed for this step.
2) 4-Aminobutanoate <=> Succinate semialdehyde. 4-Aminobutanoate + 2-Oxoglutarate <=> Succinate semialdehyde + L-Glutamate (R01648, EC 2.6.1.19). Catalysed by 4-aminobutyrate aminotransferase: Amn_03070; 4-aminobutyrate aminotransferase / (S)-3-amino-2-methylpropionate transaminase / 5-aminovalerate transaminase: Amn_23040. Alternatively: 4-Aminobutanoate + Pyruvate <=> Succinate semialdehyde + L-Alanine (R10178, EC 2.6.1.96). Catalysed by 4-aminobutyrate---pyruvate transaminase: Amn_02240.
3) Succinate semialdehyde <=> Succinate. Succinate semialdehyde + NAD+ + H2O <=> Succinate + NADH + H+ (R00713, EC 1.2.1.16). Catalysed by succinate-semialdehyde dehydrogenase / glutarate-semialdehyde dehydrogenase: Amn_02210, Amn_10100, Amn_11520, Amn_23030, Amn_24870, Amn_33580, Amn_pa01680, Amn_pb01170. Alternatively: Succinate semialdehyde + NADP+ + H2O <=> Succinate + NADPH + H+ (R00714, EC 1.2.1.16, 1.2.1.79). Catalysed by succinate-semialdehyde dehydrogenase / glutarate-semialdehyde dehydrogenase: Amn_02210, Amn_10100, Amn_11520, Amn_23030, Amn_24870, Amn_33580, Amn_pa01680, Amn_pb01170.

[Assimilatory sulfate reduction, sulfate => H2S (module M00176, partly present)]
1) Sulfate <=> Adenylyl sulfate. ATP + Sulfate <=> Diphosphate + Adenylyl sulfate (R00529, EC 2.7.7.4). Catalysed by bifunctional enzyme CysN/CysC: Amn_16910; sulfate adenylyltransferase subunit 2: Amn_16900.
2) Adenylyl sulfate <=> 3'-Phosphoadenylyl sulfate. ATP + Adenylyl sulfate <=> ADP + 3'-Phosphoadenylyl sulfate (R00509, EC 2.7.1.25). Catalysed by bifunctional enzyme CysN/CysC: Amn_16910.
3) 3'-Phosphoadenylyl sulfate <=> Sulfite. Thioredoxin + 3'-Phosphoadenylyl sulfate <=> Thioredoxin disulfide + Sulfite + Adenosine 3',5'-bisphosphate (R02021, EC 1.8.4.8). Catalysed by phosphoadenosine phosphosulfate reductase: Amn_04750.
4) Sulfite <=> Hydrogen sulfide. Hydrogen sulfide + 3 NADP+ + 3 H2O <=> Sulfite + 3 NADPH + 3 H+ (R00858, EC 1.8.1.2). Catalysed by sulfite reductase (NADPH) hemoprotein beta-component: Amn_04740.

[Purine degradation, xanthine => urea (module M00546, partly present)]
1) Xanthine <=> Urate. Reaction R02103 (Amn_14900, Amn_44350, Amn_44340), as in step 7 of module M00958.
2) Urate <=> 5-Hydroxyisourate. Urate + NADH + H+ + Oxygen <=> 5-Hydroxyisourate + NAD+ + H2O (R09514, EC 1.14.13.113). Catalysed by FAD-dependent urate hydroxylase: Amn_41430.
3) 5-Hydroxyisourate <=> 5-Hydroxy-2-oxo-4-ureido-2,5-dihydro-1H-imidazole-5-carboxylate. 5-Hydroxyisourate + H2O <=> 5-Hydroxy-2-oxo-4-ureido-2,5-dihydro-1H-imidazole-5-carboxylate (R06601, EC 3.5.2.17). Catalysed by 5-hydroxyisourate hydrolase: Amn_44360.
4) 5-Hydroxy-2-oxo-4-ureido-2,5-dihydro-1H-imidazole-5-carboxylate <=> (S)-Allantoin. Reaction R06604. No gene is listed for this step.
5) (S)-Allantoin <=> Allantoate. (S)-Allantoin + H2O <=> Allantoate (R02425, EC 3.5.2.5). Catalysed by allantoinase: Amn_pa01310; allantoinase: Amn_01810, Amn_44370, Amn_pa00950.
6) Allantoate <=> Urea. Reaction R02422. No gene is listed for this step.

[Ketone body biosynthesis, acetyl-CoA => acetoacetate/3-hydroxybutyrate/acetone (module M00088, partly present)]
1) Acetyl-CoA <=> Acetoacetyl-CoA. Reaction R00238 (Amn_09070, Amn_17200, Amn_27700, Amn_27980, Amn_48450, Amn_49870, Amn_pb02530), as in step 28 of module M00087.
2) Acetoacetyl-CoA + Acetyl-CoA <=> (S)-3-Hydroxy-3-methylglutaryl-CoA. Reaction R01978. No gene is listed for this step.
3) (S)-3-Hydroxy-3-methylglutaryl-CoA <=> Acetoacetate + Acetyl-CoA. Reaction R01360 (Amn_pb00540), as in step 8 of module M00036.
4) Acetoacetate <=> (R)-3-Hydroxybutanoate. (R)-3-Hydroxybutanoate + NAD+ <=> Acetoacetate + NADH + H+ (R01361, EC 1.1.1.30). Catalysed by 3-hydroxybutyrate dehydrogenase: Amn_50000.
5) From the product of step 3: Acetoacetate <=> Acetone. Acetoacetate <=> Acetone + CO2 (R01366, EC 4.1.1.4). Catalysed by acetoacetate decarboxylase: Amn_11090.

[Phenylalanine biosynthesis, chorismate => phenylpyruvate => phenylalanine (module M00024, partly present)]
1) Chorismate <=> Prephenate (R01715, EC 5.4.99.5). Catalysed by chorismate mutase: Amn_53890.
2) Prephenate <=> Phenylpyruvate. Prephenate <=> Phenylpyruvate + H2O + CO2 (R01373, EC 4.2.1.51). Catalysed by prephenate dehydratase: Amn_07560.
3) Phenylpyruvate <=> L-Phenylalanine. L-Phenylalanine + 2-Oxoglutarate <=> Phenylpyruvate + L-Glutamate (R00694, EC 2.6.1.1, 2.6.1.9). Catalysed by aspartate aminotransferase: Amn_01590, Amn_10690, Amn_39000, Amn_42800; aspartate aminotransferase: Amn_pa01570; histidinol-phosphate aminotransferase: Amn_09900, Amn_18040, Amn_46250, Amn_pa02810.

[Methionine degradation (module M00035, partly present)]
1) L-Methionine <=> S-Adenosyl-L-methionine. Orthophosphate + Diphosphate + S-Adenosyl-L-methionine <=> ATP + L-Methionine + H2O (R00177, EC 2.5.1.6). Catalysed by S-adenosylmethionine synthetase: Amn_06950, Amn_11670.
2) S-Adenosyl-L-methionine <=> S-Adenosyl-L-homocysteine. Reaction R04858. No gene is listed for this step.
3) S-Adenosyl-L-homocysteine <=> L-Homocysteine. S-Adenosyl-L-homocysteine + H2O <=> Adenosine + L-Homocysteine (R00192, EC 3.13.2.1). Catalysed by adenosylhomocysteinase: Amn_00370, Amn_45140.
4) L-Serine + L-Homocysteine <=> L-Cystathionine. Reaction R01290 (Amn_02410), as in step 1 of module M00338.

[CMP-KDO biosynthesis, ribulose-5P => CMP-KDO (module M00063, partly present)]
1) D-Ribulose 5-phosphate <=> D-Arabinose 5-phosphate. D-Arabinose 5-phosphate <=> D-Ribulose 5-phosphate (R01530, EC 5.3.1.13). Catalysed by arabinose-5-phosphate isomerase: Amn_43080.
2) D-Arabinose 5-phosphate <=> 3-Deoxy-D-manno-octulosonate 8-phosphate. 3-Deoxy-D-manno-octulosonate 8-phosphate + Orthophosphate <=> Phosphoenolpyruvate + D-Arabinose 5-phosphate + H2O (R03254, EC 2.5.1.55). Catalysed by 2-dehydro-3-deoxyphosphooctonate aldolase (KDO 8-P synthase): Amn_26560.
3) 3-Deoxy-D-manno-octulosonate 8-phosphate <=> 3-Deoxy-D-manno-octulosonate. Reaction R03350. No gene is listed for this step.
4) 3-Deoxy-D-manno-octulosonate <=> CMP-3-deoxy-D-manno-octulosonate. CTP + 3-Deoxy-D-manno-octulosonate <=> Diphosphate + CMP-3-deoxy-D-manno-octulosonate (R03351, EC 2.7.7.38). Catalysed by 3-deoxy-manno-octulosonate cytidylyltransferase (CMP-KDO synthetase): Amn_07550.

[Isoleucine biosynthesis, pyruvate => 2-oxobutanoate (module M00535, partly present)]
1) Pyruvate <=> (R)-2-Methylmalate. Reaction R07399. No gene is listed for this step.
2) (R)-2-Methylmalate <=> 2-Methylmaleate. (R)-2-Methylmalate <=> 2-Methylmaleate + H2O (R03896, EC 4.2.1.35). Catalysed by 3-isopropylmalate/(R)-2-methylmalate dehydratase large subunit: Amn_52300; 3-isopropylmalate/(R)-2-methylmalate dehydratase small subunit: Amn_53730.
3) 2-Methylmaleate <=> D-erythro-3-Methylmalate. 2-Methylmaleate + H2O <=> D-erythro-3-Methylmalate (R03898, EC 4.2.1.35). Catalysed by 3-isopropylmalate/(R)-2-methylmalate dehydratase large subunit: Amn_52300; 3-isopropylmalate/(R)-2-methylmalate dehydratase small subunit: Amn_53730.
4) D-erythro-3-Methylmalate <=> 2-Oxobutanoate. 2-Oxobutanoate + CO2 + NADH + H+ <=> D-erythro-3-Methylmalate + NAD+ (R00994, EC 1.1.1.85). Catalysed by 3-isopropylmalate dehydrogenase: Amn_53770.

[Hydroxyproline degradation, trans-4-hydroxy-L-proline => 2-oxoglutarate (module M00948, partly present)]
1) Hydroxyproline <=> cis-4-Hydroxy-D-proline (R03296, EC 5.1.1.8). Catalysed by 4-hydroxyproline epimerase: Amn_50180.
2) cis-4-Hydroxy-D-proline <=> 1-Pyrroline-4-hydroxy-2-carboxylate. Reaction R11428. No gene is listed for this step.
3) 1-Pyrroline-4-hydroxy-2-carboxylate <=> 2,5-Dioxopentanoate. 1-Pyrroline-4-hydroxy-2-carboxylate + H2O <=> 2,5-Dioxopentanoate + Ammonia (R02280, EC 3.5.4.22). Catalysed by 1-pyrroline-4-hydroxy-2-carboxylate deaminase: Amn_50200.
4) 2,5-Dioxopentanoate <=> 2-Oxoglutarate. 2,5-Dioxopentanoate + NADP+ + H2O <=> 2-Oxoglutarate + NADPH + H+ (R00264, EC 1.2.1.26, 1.2.1.3). Catalysed by aldehyde dehydrogenase (NAD+): Amn_03370, Amn_08120, Amn_23220, Amn_44640; 2,5-dioxopentanoate dehydrogenase: Amn_45280.

[Thiamine salvage pathway, HMP/HET => TMP (module M00899, partly present)]
1) 5-(2-Hydroxyethyl)-4-methylthiazole <=> 4-Methyl-5-(2-phosphooxyethyl)thiazole. Reaction R04448. No gene is listed for this step.
2) New starting compound: 4-Amino-5-hydroxymethyl-2-methylpyrimidine <=> 4-Amino-2-methyl-5-(phosphooxymethyl)pyrimidine. ATP + 4-Amino-5-hydroxymethyl-2-methylpyrimidine <=> ADP + 4-Amino-2-methyl-5-(phosphooxymethyl)pyrimidine (R03471, EC 2.7.1.49). Catalysed by hydroxymethylpyrimidine/phosphomethylpyrimidine kinase: Amn_09920, Amn_46770.
3) 4-Amino-2-methyl-5-(phosphooxymethyl)pyrimidine <=> 4-Amino-5-hydroxymethyl-2-methylpyrimidine diphosphate. Reaction R04509 (Amn_09920, Amn_46770), as in step 7 of module M00895.
4) 4-Amino-5-hydroxymethyl-2-methylpyrimidine diphosphate + 4-Methyl-5-(2-phosphooxyethyl)thiazole <=> Thiamin monophosphate. 4-Amino-5-hydroxymethyl-2-methylpyrimidine diphosphate + 4-Methyl-5-(2-phosphooxyethyl)thiazole <=> Diphosphate + Thiamin monophosphate (R03223, EC 2.5.1.3). Catalysed by thiamine-phosphate pyrophosphorylase: Amn_09930, Amn_46760, Amn_49290.

[Dimethylsulfoniopropionate (DMSP) degradation, demethylation pathway, DMSP => methanethiol (module M00990, partly present)]
1) S,S-Dimethyl-beta-propiothetin <=> 3-(Methylthio)propanoate. Reaction R10333. No gene is listed for this step.
2) 3-(Methylthio)propanoate <=> 3-(Methylthio)propanoyl-CoA. ATP + 3-(Methylthio)propanoate + CoA <=> AMP + Diphosphate + 3-(Methylthio)propanoyl-CoA (R10820, EC 6.2.1.44). Catalysed by 3-(methylthio)propionyl---CoA ligase: Amn_16740, Amn_49310.
3) 3-(Methylthio)propanoyl-CoA <=> 3-(Methylthio)acryloyl-CoA. 3-(Methylthio)propanoyl-CoA + Acceptor <=> 3-(Methylthio)acryloyl-CoA + Reduced acceptor (R11130, EC 1.3.99.41). Catalysed by 3-(methylsulfanyl)propanoyl-CoA dehydrogenase: Amn_09050, Amn_15890, Amn_19970.
4) 3-(Methylthio)acryloyl-CoA <=> Methanethiol + Acetaldehyde. 3-(Methylthio)acryloyl-CoA + 2 H2O <=> Acetaldehyde + Methanethiol + CoA + CO2 (R10936, EC 4.2.1.155). Catalysed by (methylthio)acryloyl-CoA hydratase: Amn_19980.

[UDP-MurNAc biosynthesis, anhMurNAc => UDP-MurNAc (module M00996, partly present)]
1) 1,6-Anhydro-N-acetyl-beta-muramate <=> N-Acetylmuramic acid 6-phosphate. ATP + 1,6-Anhydro-N-acetyl-beta-muramate + H2O <=> ADP + N-Acetylmuramic acid 6-phosphate (R12755, EC 2.7.1.170). Catalysed by anhydro-N-acetylmuramic acid kinase: Amn_16670.
2) N-Acetylmuramic acid 6-phosphate <=> N-Acetylmuramate. Reaction R11785. No gene is listed for this step.
3) N-Acetylmuramate <=> N-Acetylmuramic acid alpha-1-phosphate. N-Acetylmuramate + ATP <=> N-Acetylmuramic acid alpha-1-phosphate + ADP (R11024, EC 2.7.1.221). Catalysed by N-acetylmuramate 1-kinase: Amn_00390.
4) N-Acetylmuramic acid alpha-1-phosphate <=> UDP-N-acetylmuramate. N-Acetylmuramic acid alpha-1-phosphate + UTP <=> UDP-N-acetylmuramate + Diphosphate (R11025, EC 2.7.7.99). Catalysed by N-acetyl-alpha-D-muramate 1-phosphate uridylyltransferase: Amn_00400.

[Galactose degradation, Leloir pathway, galactose => alpha-D-glucose-1P (module M00632, partly present)]
1) D-Galactose <=> alpha-D-Galactose (R10619, EC 5.1.3.3). Catalysed by aldose 1-epimerase: Amn_15090, Amn_41990.
2) alpha-D-Galactose <=> alpha-D-Galactose 1-phosphate. Reaction R01092. No gene is listed for this step.
3) alpha-D-Galactose 1-phosphate + UDP-glucose <=> UDP-alpha-D-galactose + D-Glucose 1-phosphate. Reaction R00955. No gene is listed for this step.
4) UDP-alpha-D-galactose <=> UDP-glucose. UDP-glucose <=> UDP-alpha-D-galactose (R00291, EC 5.1.3.2). Catalysed by UDP-glucose 4-epimerase: Amn_09450.

[Catechol ortho-cleavage, catechol => 3-oxoadipate (module M00568, partly present)]
1) Catechol <=> cis,cis-Muconate. Reaction R00817. No gene is listed for this step.
2) cis,cis-Muconate <=> (S)-5-Oxo-2,5-dihydrofuran-2-acetate (R06989, EC 5.5.1.1). Catalysed by muconate cycloisomerase: Amn_pa01230.
3) (S)-5-Oxo-2,5-dihydrofuran-2-acetate <=> 2-Oxo-2,3-dihydrofuran-5-acetate. Reaction R06990. No gene is listed for this step.
4) 2-Oxo-2,3-dihydrofuran-5-acetate <=> 3-Oxoadipate. 2-Oxo-2,3-dihydrofuran-5-acetate + H2O <=> 3-Oxoadipate (R02991, EC 3.1.1.24). Catalysed by 3-oxoadipate enol-lactonase: Amn_02270.

[Glycogen degradation, glycogen => glucose-6P (module M00855, partly present)]
1) Starch <=> D-Glucose 1-phosphate. Starch + Orthophosphate <=> Amylose + D-Glucose 1-phosphate (R02111, EC 2.4.1.1). Catalysed by glycogen phosphorylase: Amn_17000; glycogen debranching enzyme: Amn_17050.
2) D-Glucose 1-phosphate <=> D-Glucose 6-phosphate (R08639, EC 5.4.2.2). Catalysed by phosphoglucomutase: Amn_17040; phosphomannomutase / phosphoglucomutase: Amn_17130.

[Further reactions]
3-Hydroxypropionyl-CoA <=> Propenoyl-CoA. 3-Hydroxypropionyl-CoA <=> Propenoyl-CoA + H2O (R03045, EC 4.2.1.17). Catalysed by enoyl-CoA hydratase: Amn_07290; 3-hydroxyacyl-CoA dehydrogenase / enoyl-CoA hydratase / 3-hydroxybutyryl-CoA epimerase: Amn_09080.
Propenoyl-CoA <=> Propanoyl-CoA. Propanoyl-CoA + NADP+ <=> Propenoyl-CoA + NADPH + H+ (R00919, EC 1.3.1.-). Catalysed by acrylyl-CoA reductase (NADPH): Amn_pa04590.
(3S)-Citramalyl-CoA <=> Acetyl-CoA + Pyruvate (R00237, EC 4.1.3.25). Catalysed by malyl-CoA/(S)-citramalyl-CoA lyase: Amn_pa02870.
Catechol <=> 2-Hydroxymuconate semialdehyde. Catechol + Oxygen <=> 2-Hydroxymuconate semialdehyde (R00816, EC 1.13.11.2). Catalysed by catechol 2,3-dioxygenase: Amn_32830.
2-Hydroxymuconate <=> gamma-Oxalocrotonate (R03966, EC 5.3.2.6). Catalysed by 4-oxalocrotonate tautomerase: Amn_04580, Amn_20070, Amn_pa01330, Amn_pa03440.
4-Methylcatechol <=> 2-Hydroxy-5-methyl-cis,cis-muconic semialdehyde. 4-Methylcatechol + Oxygen <=> 2-Hydroxy-5-methyl-cis,cis-muconic semialdehyde (R05295, EC 1.13.11.2). Catalysed by catechol 2,3-dioxygenase: Amn_32830.
2-Hydroxy-5-methyl-cis,cis-muconate <=> 2-Oxo-5-methyl-cis-muconate (R05389, EC 5.3.2.6). Catalysed by 4-oxalocrotonate tautomerase: Amn_04580, Amn_20070, Amn_pa01330, Amn_pa03440.
2-Oxoglutarate <=> L-Glutamate. L-Glutamate + NADP+ + H2O <=> 2-Oxoglutarate + Ammonia + NADPH + H+ (R00248, EC 1.4.1.13, 1.4.1.4). Catalysed by glutamate dehydrogenase (NADP+): Amn_53100; glutamate synthase (NADPH) large chain: Amn_43160; glutamate synthase (NADPH) small chain: Amn_43150.
5'-Methylthioadenosine <=> 5-Methylthio-D-ribose. 5'-Methylthioadenosine + H2O <=> Adenine + 5-Methylthio-D-ribose (R01401, EC 3.2.2.9). Catalysed by adenosylhomocysteine nucleosidase: Amn_14740.
5'-Methylthioadenosine <=> S-Methyl-5-thio-D-ribose 1-phosphate. 5'-Methylthioadenosine + Orthophosphate <=> Adenine + S-Methyl-5-thio-D-ribose 1-phosphate (R01402, EC 2.4.2.28). Catalysed by purine-nucleoside/S-methyl-5'-thioadenosine phosphorylase / adenosine deaminase: Amn_40150.
S-Methyl-5-thio-D-ribose 1-phosphate <=> S-Methyl-5-thio-D-ribulose 1-phosphate (R04420, EC 5.3.1.23). Catalysed by methylthioribose-1-phosphate isomerase: Amn_51200.
Geranylgeranyl diphosphate <=> Prephytoene diphosphate. 2 Geranylgeranyl diphosphate <=> Diphosphate + Prephytoene diphosphate (R02065, EC 2.5.1.32). Catalysed by 15-cis-phytoene synthase: Amn_30650.
Prephytoene diphosphate <=> 15-cis-Phytoene. Prephytoene diphosphate <=> Diphosphate + 15-cis-Phytoene (R04218, EC 2.5.1.32). Catalysed by 15-cis-phytoene synthase: Amn_30650.
trans-Anhydromevalonate 5-phosphate <=> Isopentenyl phosphate. trans-Anhydromevalonate 5-phosphate <=> Isopentenyl phosphate + CO2 (R12895, EC 4.1.1.126). Catalysed by flavin prenyltransferase: Amn_14950.
(5S,6S)-6-Amino-5-hydroxycyclohexa-1,3-diene-1-carboxylate <=> (1R,6S)-6-Amino-5-oxocyclohex-2-ene-1-carboxylate (R09707, EC 5.3.3.17). Catalysed by trans-2,3-dihydro-3-hydroxyanthranilate isomerase: Amn_35320.
5-Methylphenazine-1-carboxylate <=> Pyocyanine. 5-Methylphenazine-1-carboxylate + NADH + Oxygen <=> Pyocyanine + NAD+ + CO2 + H2O (R11346, EC 1.14.13.218). Catalysed by 5-methylphenazine-1-carboxylate 1-monooxygenase: Amn_03980.
2-Succinylbenzoyl-CoA <=> 1,4-Dihydroxy-2-naphthoyl-CoA. 2-Succinylbenzoyl-CoA <=> 1,4-Dihydroxy-2-naphthoyl-CoA + H2O (R07263, EC 4.1.3.36). Catalysed by naphthoate synthase: Amn_pb02430.
Uridine <=> alpha-D-Ribose 1-phosphate. Uridine + Orthophosphate <=> Uracil + alpha-D-Ribose 1-phosphate (R01876, EC 2.4.2.3). Catalysed by uridine phosphorylase: Amn_51190.
D-Ribulose 1-phosphate <=> Glycerone phosphate. D-Ribulose 1-phosphate <=> Glycerone phosphate + Glycolaldehyde (R12696, EC 4.1.2.17). Catalysed by L-fuculose-phosphate aldolase: Amn_51220, Amn_pa00190.
Demethylmenaquinol <=> Menaquinol. Demethylmenaquinol + S-Adenosyl-L-methionine <=> Menaquinol + S-Adenosyl-L-homocysteine (R09736, EC 2.1.1.163). Catalysed by demethylmenaquinone methyltransferase / 2-methoxy-6-polyprenyl-1,4-benzoquinol methylase: Amn_06090.
D-Xylulose <=> D-Xylulose 5-phosphate. ATP + D-Xylulose <=> ADP + D-Xylulose 5-phosphate (R01639, EC 2.7.1.17). Catalysed by xylulokinase: Amn_44580.
